Lactobacillus plantarum strain A3 (Tjmoutinho/Lactobacillus): Galactose metabolism
Organism: Lactiplantibacillus plantarum
16 reactions and 20 genes.
The model file names no subsystems; reactions are grouped by the subsystem or pathway that their identifiers have in BiGG, VMH, KEGG or MetaCyc, so a group may be only a fragment of its pathway.

reaction | equation | compartment | EC | gene rule | PMID
UDPglucose 4-epimerase | UDP-glucose ⇌ UDP-galactose | cytosol | 5.1.3.2 | 1590_._339_._peg_._1014 or 1590_._339_._peg_._1517 or 1590_._339_._peg_._2614 | -
UDP-D-galactopyranose furanomutase | UDP-galactose ⇌ UDP-D-galacto-1,4-furanose | cytosol | 5.4.99.9 | 1590_._339_._peg_._1265 | -
UTP:alpha-D-galactose-1-phosphate uridylyltransferase | UTP + D-Galactose 1-phosphate ⇌ PPi + UDP-galactose | cytosol | 2.7.7.10 | 1590_._339_._peg_._1516 or 1590_._339_._peg_._428 | -
D-Galactose 6-phosphate ketol-isomerase | 6-Phospho-D-galactose ⇌ D-Tagatose 6-phosphate | cytosol | 5.3.1.26 | 1590_._339_._peg_._1571 | -
UTP:D-Tagatose 6-phosphate 1-phosphotransferase | UTP + D-Tagatose 6-phosphate ⇌ UDP + H+ + D-Tagatose 1,6-biphosphate | cytosol | 2.7.1.11 | 1590_._339_._peg_._21 or 1590_._339_._peg_._3123 | -
CTP:D-Tagatose 6-phosphate 1-phosphotransferase | CTP + D-Tagatose 6-phosphate ⇌ H+ + CDP + D-Tagatose 1,6-biphosphate | cytosol | 2.7.1.11 | 1590_._339_._peg_._21 or 1590_._339_._peg_._3123 | -
ATP:D-tagatose-6-phosphate 1-phosphotransferase | ATP + D-Tagatose 6-phosphate ⇌ ADP + H+ + D-Tagatose 1,6-biphosphate | cytosol | 2.7.1.11, 2.7.1.144, 2.7.1.56 | 1590_._339_._peg_._2605 or 1590_._339_._peg_._507 or (1590_._339_._peg_._21 or 1590_._339_._peg_._3123) or 1590_._339_._peg_._1518 | -
ITP:D-Tagatose 6-phosphate 1-phosphotransferase | ITP + D-Tagatose 6-phosphate ⇌ H+ + IDP + D-Tagatose 1,6-biphosphate | cytosol | 2.7.1.11 | 1590_._339_._peg_._21 or 1590_._339_._peg_._3123 | -
Galactitol-1-phosphate:NAD oxidoreductase | NAD + Galactitol 1-phosphate ⇌ NADH + H+ + D-Tagatose 6-phosphate | cytosol | 1.1.1.-, 1.1.1.251 | 1590_._339_._peg_._1563 or 1590_._339_._peg_._1563 | -
a-galactosidase (stachyose) | H2O + Stachyose → Galactose + Melitose | cytosol | 3.2.1.22 | 1590_._339_._peg_._1521 | -
melibiose galactohydrolase | H2O + Melibiose ⇌ D-Glucose + Galactose | cytosol | 3.2.1.22 | 1590_._339_._peg_._1521 | -
ATP:D-galactose 1-phosphotransferase | ATP + Galactose ⇌ ADP + H+ + D-Galactose 1-phosphate | cytosol | 2.7.1.6 | 1590_._339_._peg_._1518 | -
Raffinose galactohydrolase | H2O + Melitose → Sucrose + Galactose | cytosol | 3.2.1.22 | 1590_._339_._peg_._1521 | -
sucrose glucohydrolase | H2O + Sucrose → D-Glucose + D-Fructose | cytosol | 3.2.1.10, 3.2.1.20, 3.2.1.48 | (1590_._339_._peg_._1628 or 1590_._339_._peg_._1835 or 1590_._339_._peg_._1849 or 1590_._339_._peg_._1852) or 1590_._339_._peg_._1632 | -
2-dehydro-3-deoxy-D-galactonate-6-phosphate D-glyceraldehyde-3-phosphate-lyase (pyruvate-forming) | 2-Dehydro-3-deoxy-D-galactonate 6-phosphate ⇌ Pyruvate + Glyceraldehyde3-phosphate | cytosol | 4.1.2.21, 4.1.2.55 | 1590_._339_._peg_._1459 | -
rxn03838 | H2O + Manninotriose → Galactose + Melibiose | cytosol | 3.2.1.22 | 1590_._339_._peg_._1521 | -